Cysteine and methionine metabolism in Zobellia galactanivorans
Subsystem of Zobellia_galactanivorans_SEED_model (sandialabs/RetSynth), a genome-scale metabolic model of Zobellia galactanivorans. It holds 11 reactions and 14 genes.
The model file names no subsystems; reactions are grouped by the subsystem or pathway that their identifiers have in BiGG, VMH, KEGG or MetaCyc, so a group may be only a fragment of its pathway.

reaction | equation | compartment | EC | gene rule | PMID
serine O-acetyltransferase | L-Serine + Acetyl-CoA -> CoA + O-Acetyl-L-serine | cytosol_0 | 2.3.1.30 | kb|g.27051.CDS.4017 | -
O3-Acetyl-L-serine acetate-lyase (adding hydrogen sulfide) | H2S + O-Acetyl-L-serine -> H+ + L-Cysteine + Acetate | cytosol_0 | 2.5.1.47 | kb|g.27051.CDS.4467 | -
L-Cysteine L-homocysteine-lyase (deaminating) | L-Cysteine + H2O -> Pyruvate + NH3 + H2S | cytosol_0 | 4.1.99.1 | kb|g.27051.CDS.1157 or kb|g.27051.CDS.3747 | -
O-Acetyl-L-homoserine acetate-lyase (adding methanethiol) | O-Acetyl-L-homoserine + H2S -> H+ + Homocysteine + Acetate | cytosol_0 | 4.2.99.10 | kb|g.27051.CDS.521 or kb|g.27051.CDS.330 | -
5-Methyltetrahydropteroyltri-L-glutamate:L-homocysteine | Homocysteine + 5-Methyltetrahydropteroyltri-L-glutamate <-> Tetrahydropteroyltri-L-glutamate + L-Methionine | cytosol_0 | 2.1.1.14 | kb|g.27051.CDS.710 | -
5-Methyltetrahydrofolate:L-homocysteine S-methyltransferase | 5-Methyltetrahydrofolate + Homocysteine <-> L-Methionine + Tetrahydrofolate | cytosol_0 | 2.1.1.14 | kb|g.27051.CDS.872 or kb|g.27051.CDS.49 | -
ATP:L-methione S-adenosyltransferase | L-Methionine + ATP + H2O -> Phosphate + S-Adenosyl-L-methionine + PPi | cytosol_0 | 2.5.1.6 | kb|g.27051.CDS.122 | -
L-methionine:oxidized-thioredoxin S-oxidoreductase | trdox + L-Methionine + H2O <-> L-Methionine S-oxide + trdrd | cytosol_0 | 1.8.4.13 | kb|g.27051.CDS.1779 or kb|g.27051.CDS.1026 or kb|g.27051.CDS.2389 | -
O-Acetyl-L-homoserine acetate-lyase (adding methanethiol) | O-Acetyl-L-homoserine + H2S2O3 + trdrd -> trdox + Homocysteine + Sulfite + Acetate | cytosol_0 | 2.5.1.49 | kb|g.27051.CDS.521 or kb|g.27051.CDS.330 | -
S-Adenosyl-L-homocysteine hydrolase | H2O + S-Adenosyl-homocysteine <-> Adenosine + Homocysteine | cytosol_0 | 3.3.1.1 | kb|g.27051.CDS.1686 | -
O-Succinyl-L-homoserine succinate-lyase (adding cysteine) | H2S + O-Succinyl-L-homoserine -> H+ + Succinate + Homocysteine | cytosol_0 | 2.5.1.48 | kb|g.27051.CDS.521 or kb|g.27051.CDS.330 | -

Genes: kb|g.27051.CDS.521, kb|g.27051.CDS.330, kb|g.27051.CDS.710, kb|g.27051.CDS.4467, kb|g.27051.CDS.872, kb|g.27051.CDS.49, kb|g.27051.CDS.4017, kb|g.27051.CDS.1157, kb|g.27051.CDS.3747, kb|g.27051.CDS.122, kb|g.27051.CDS.1686, kb|g.27051.CDS.1779, kb|g.27051.CDS.1026, kb|g.27051.CDS.2389